De Novo Triacylglycerol Biosynthesis TG(20:0/20:4(8Z,11Z,14Z,17Z)/18:4(6Z,9Z,12Z,15Z)) (PW170957)

Organism: Rattus norvegicus
Category: Metabolic
Propagated by homology from PW020279

Reactions among these elements
1. Dihydroxyacetone phosphate + NADH => Glycerol 3-phosphate + NAD; catalysed by Glycerol-3-phosphate dehydrogenase [NAD(+)], cytoplasmic
2. Eicosanoyl-CoA + Glycerol 3-phosphate => Coenzyme A + LysoPA(20:0/0:0); catalysed by Glycerol-3-phosphate acyltransferase (Gpat2)
3. LysoPA(20:0/0:0) + Eicosatetraenoyl-CoA => Coenzyme A + PA(20:0/20:4(8Z,11Z,14Z,17Z)); catalysed by 1-Acyl-sn-glycerol-3-phosphate acyltransferase
4. PA(20:0/20:4(8Z,11Z,14Z,17Z)) + Water => DG(20:0/20:4(8Z,11Z,14Z,17Z)/0:0) + Phosphate; catalysed by Phosphatidate phosphatase
5. DG(20:0/20:4(8Z,11Z,14Z,17Z)/0:0) + Stearidonoyl-CoA => TG(20:0/20:4(8Z,11Z,14Z,17Z)/18:4(6Z,9Z,12Z,15Z)) + Coenzyme A; catalysed by Diacylglycerol O-acyltransferase

Proteins
Glycerol-3-phosphate dehydrogenase [NAD(+)], cytoplasmic (Gpd1, Q5I0F4)

Metabolites
Coenzyme A; DG(20:0/20:4(8Z,11Z,14Z,17Z)/0:0); Dihydroxyacetone phosphate; Eicosanoyl-CoA; Eicosatetraenoyl-CoA; Glycerol 3-phosphate; Hydrogen Ion; LysoPA(20:0/0:0); NAD; NADH; PA(20:0/20:4(8Z,11Z,14Z,17Z)); Phosphate; Stearidonoyl-CoA; TG(20:0/20:4(8Z,11Z,14Z,17Z)/18:4(6Z,9Z,12Z,15Z)); Water

Summary
A triglyceride (TG, triacylglycerol, TAG, or triacylglyceride) is an ester derived from glycerol and three fatty acids. Triglycerides are the main constituents of body fat in humans and other animals, as well as vegetable fat. They are also present in the blood to enable the bidirectional transference of adipose fat and blood glucose from the liver, and are a major component of human skin oils. (Wikipedia) De novo biosynthesis of triglycerides is also known as the phosphatidic acid pathway, and it is mainly associated with the liver and adipose tissue. All membrane-localized enzymes are coloured dark green in the image. First, dihydroxyacetone phosphate (or glycerone phosphate) from glycolysis is used by the cytosolic enzyme glycerol-3-phosphate dehydrogenase [NAD(+)] to synthesize sn-glycerol 3-phosphate. Second, the mitochondrial outer membrane enzyme glycerol-3-phosphate acyltransferase esterifies an acyl-group to the sn-1 position of sn-glycerol 3-phosphate to form 1-acyl-sn-glycerol 3-phosphate (lysophosphatidic acid or LPA). The next three steps are localized to the endoplasmic reticulum membrane. The enzyme 1-acyl-sn-glycerol-3-phosphate acyltransferase converts LPA into phosphatidic acid (1,2-diacyl-sn-glycerol 3-phosphate) by esterifying an acyl-group to the sn-2 position of the glycerol backbone. Next, magnesium-dependent phosphatidate phosphatase catalyzes the conversion of phosphatidic acid into diacylglycerol. Last, the enzyme diacylglycerol O-acyltransferase synthesizes triacylglycerol from diacylglycerol and a fatty acyl-CoA.